# Cardiolipin Biosynthesis CL(a-13:0/14:0/a-25:0/a-25:0) (SMP0230742)

Organism: Homo sapiens
Category: Metabolite Pathway / Metabolic

## Description
Cardiolipin (CL) is an important component of the inner mitochondrial membrane where it constitutes about 20% of the total lipid composition. It is essential for the optimal function of numerous enzymes that are involved in mitochondrial energy metabolism (Wikipedia). Cardiolipin biosynthesis occurs mainly in the mitochondria, but there also exists an alternative synthesis route for CDP-diacylglycerol that takes place in the endoplasmic reticulum. This second route may supplement this pathway. All membrane-localized enzymes are coloured dark green in the image. First, dihydroxyacetone phosphate (or glycerone phosphate) from glycolysis is used by the cytosolic enzyme glycerol-3-phosphate dehydrogenase [NAD(+)] to synthesize sn-glycerol 3-phosphate. Second, the mitochondrial outer membrane enzyme glycerol-3-phosphate acyltransferase esterifies an acyl-group to the sn-1 position of sn-glycerol 3-phosphate to form 1-acyl-sn-glycerol 3-phosphate (lysophosphatidic acid or LPA). Third, the enzyme 1-acyl-sn-glycerol-3-phosphate acyltransferase converts LPA into phosphatidic acid (PA or 1,2-diacyl-sn-glycerol 3-phosphate) by esterifying an acyl-group to the sn-2 position of the glycerol backbone. PA is then transferred to the inner mitochondrial membrane to continue cardiolipin synthesis. Fourth, magnesium-dependent phosphatidate cytidylyltransferase catalyzes the conversion of PA into CDP-diacylglycerol. Fifth, CDP-diacylglycerol--glycerol-3-phosphate 3-phosphatidyltransferase synthesizes phosphatidylglycerophosphate (PGP). Sixth, phosphatidylglycerophosphatase and protein-tyrosine phosphatase dephosphorylates PGP to form phosphatidylglycerol (PG). Last, cardiolipin synthase catalyzes the synthesis of cardiolipin by transferring a phosphatidyl group from a second CDP-diacylglycerol to PG. It requires a divalent metal cation cofactor.

## Reactions among these elements
1. Dihydroxyacetone phosphate + NADH => Glycerol 3-phosphate + NAD; enzyme: Glycerol-3-phosphate dehydrogenase [NAD(+)], cytoplasmic (GPD1)
2. Anteisotridecanoyl-CoA + Glycerol 3-phosphate => Coenzyme A + LysoPA(a-13:0/0:0); enzyme: Glycerol-3-phosphate acyltransferase (GPAM)

## Proteins
Glycerol-3-phosphate dehydrogenase [NAD(+)], cytoplasmic (GPD1, P21695); 1-Acyl-sn-glycerol-3-phosphate acyltransferase epsilon (AGPAT5, Q9NUQ2); Phosphatidate cytidylyltransferase 2 (CDS2, O95674); CDP-diacylglycerol--glycerol-3-phosphate 3-phosphatidyltransferase, mitochondrial (PGS1, Q32NB8); Phosphatidylglycerophosphatase and protein-tyrosine phosphatase 1 (PTPMT1, Q8WUK0); Cardiolipin synthase (CRLS1, Q9UJA2); Glycerol-3-phosphate acyltransferase

## Genes in the diagram
GPAM

## Metabolites
Anteisotridecanoyl-CoA; CDP-DG(a-25:0/a-25:0); Coenzyme A; Cytidine monophosphate; Cytidine triphosphate; Dihydroxyacetone phosphate; Glycerol 3-phosphate; Hydrogen Ion; LysoPA(a-13:0/0:0); NAD; NADH; PG(16:0/16:0); Phosphate; Pyrophosphate; Tetradecanoyl-CoA ; Water

## References
PMID 16678169, PMID 21173190, PMID 22409430, PMID 16460752, PMID 24549054, PMID 7772607, PMID 14702039, PMID 17974005